Lactobacillus paracasei strain B3 (Tjmoutinho/Lactobacillus): Pyrimidine metabolism
Organism: Lacticaseibacillus paracasei
45 reactions and 37 genes.
The model file names no subsystems; reactions are grouped by the subsystem or pathway that their identifiers have in BiGG, VMH, KEGG or MetaCyc, so a group may be only a fragment of its pathway.

reaction | equation | compartment | EC | gene rule | PMID
rxn00364_c: ATP:CMP phosphotransferase | ATP + CMP + H+ ⇌ ADP + CDP | cytosol | 2.7.4.14, 2.7.4.25 | 1597_._134_._peg_._1941 | -
rxn06076_c: 2'-Deoxycytidine diphosphate:oxidized-thioredoxin 2'-oxidoreductase | CDP + trdrd → H2O + dCDP + trdox | cytosol | 1.17.4.1 | 1597_._134_._peg_._3222 and 1597_._134_._peg_._3223 and 1597_._134_._peg_._475 | -
rxn01673_c: ATP:dCDP phosphotransferase | ATP + dCDP ⇌ ADP + dCTP | cytosol | 2.7.4.6 | 1597_._134_._peg_._484 | -
rxn05059_c: dCTP aminohydrolase (dUMP-forming) | 2 H2O + dCTP ⇌ PPi + NH3 + H+ + dUMP | cytosol | 3.5.4.30 | 1597_._134_._peg_._3265 | -
rxn01518_c: ATP:deoxyuridine 5'-phosphotransferase | ATP + Deoxyuridine ⇌ ADP + H+ + dUMP | cytosol | 2.7.1.21 | 1597_._134_._peg_._2731 | -
rxn01517_c: ATP:dUMP phosphotransferase | ATP + H+ + dUMP ⇌ ADP + dUDP | cytosol | 2.7.4.4, 2.7.4.9 | 1597_._134_._peg_._273 | -
rxn01678_c: ATP:dUDP phosphotransferase | ATP + dUDP ⇌ ADP + dUTP | cytosol | 2.7.4.6 | 1597_._134_._peg_._484 | -
rxn01519_c: dUTP nucleotidohydrolase | H2O + dUTP → PPi + 2 H+ + dUMP | cytosol | 3.6.1.19, 3.6.1.23 | 1597_._134_._peg_._1696 or 1597_._134_._peg_._1240 | -
rxn01520_c: 5,10-Methylenetetrahydrofolate:dUMP C-methyltransferase | 5-10-Methylenetetrahydrofolate + dUMP → dTMP + Dihydrofolate | cytosol | 2.1.1.45 | 1597_._134_._peg_._1950 | -
rxn01143_c: ATP:thymidine 5'-phosphotransferase | ATP + Thymidine ⇌ ADP + H+ + dTMP | cytosol | 2.7.1.21 | 1597_._134_._peg_._2731 | -
rxn01513_c: ATP:dTMP phosphotransferase | ATP + H+ + dTMP ⇌ ADP + dTDP | cytosol | 2.7.4.12, 2.7.4.13, 2.7.4.9 | 1597_._134_._peg_._2561 | -
rxn01512_c: ATP:dTDP phosphotransferase | ATP + dTDP ⇌ ADP + TTP | cytosol | 2.7.4.6 | 1597_._134_._peg_._484 | -
rxn01219_c: ATP:dCMP phosphotransferase | ATP + H+ + dCMP ⇌ ADP + dCDP | cytosol | 2.7.4.14, 2.7.4.25 | 1597_._134_._peg_._1941 | -
rxn05289_c: NADPH:oxidized-thioredoxin oxidoreductase | NADPH + H+ + trdox ⇌ NADP + trdrd | cytosol | 1.6.4.5, 1.8.1.9 | 1597_._134_._peg_._1019 or 1597_._134_._peg_._1283 | -
rxn05235_c: 2'-Deoxyuridine 5'-triphosphate:oxydized-thioredoxin 2'-oxidoreductase | CTP + trdrd → H2O + dCTP + trdox | cytosol | 1.17.4.2 | 1597_._134_._peg_._3020 | -
rxn05236_c: 2'-Deoxyuridine 5'-triphosphate:oxydized-thioredoxin 2'-oxidoreductase | UTP + trdrd → H2O + dUTP + trdox | cytosol | 1.17.4.2 | 1597_._134_._peg_._3020 | -
rxn06075_c: 2'-Deoxyuridine 5'-diphosphate:oxidized-thioredoxin 2'-oxidoreductase | UDP + trdrd → H2O + dUDP + trdox | cytosol | 1.17.4.1 | 1597_._134_._peg_._3222 and 1597_._134_._peg_._3223 and 1597_._134_._peg_._475 | -
rxn00409_c: ATP:CDP phosphotransferase | ATP + CDP ⇌ ADP + CTP | cytosol | 2.7.4.6 | 1597_._134_._peg_._484 | -
rxn00410_c: UTP:ammonia ligase(ADP-forming) | ATP + NH3 + UTP ⇌ ADP + Phosphate + CTP + 2 H+ | cytosol | 6.3.4.2 | 1597_._134_._peg_._2297 or 1597_._134_._peg_._2945 | -
rxn01217_c: dCMP aminohydrolase | H2O + H+ + dCMP → NH3 + dUMP | cytosol | 3.5.4.12 | 1597_._134_._peg_._3236 | -
rxn01465_c: (S)-Dihydroorotate amidohydrolase | H2O + S-Dihydroorotate ⇌ H+ + N-Carbamoyl-L-aspartate | cytosol | 3.5.2.3 | 1597_._134_._peg_._3206 | -
rxn00707_c: ITP:cytidine 5'-phosphotransferase | ITP + Cytidine ⇌ CMP + H+ + IDP | cytosol | 2.7.1.48 | 1597_._134_._peg_._1941 | -
rxn00715_c: ITP:uridine 5'-phosphotransferase | ITP + Uridine ⇌ H+ + IDP + UMP | cytosol | 2.7.1.48 | 1597_._134_._peg_._231 | -
rxn00713_c: GTP:uridine 5'-phosphotransferase | GTP + Uridine ⇌ GDP + H+ + UMP | cytosol | 2.7.1.48 | 1597_._134_._peg_._231 | -
rxn00119_c: ATP:UMP phosphotransferase | ATP + H+ + UMP ⇌ ADP + UDP | cytosol | 2.7.4.14, 2.7.4.22, 2.7.4.4 | 1597_._134_._peg_._1057 or 1597_._134_._peg_._273 | -
rxn00709_c: ATP:uridine 5'-phosphotransferase | ATP + Uridine ⇌ ADP + H+ + UMP | cytosol | 2.7.1.48 | 1597_._134_._peg_._231 | -
rxn00369_c: GTP:cytidine 5'-phosphotransferase | GTP + Cytidine ⇌ GDP + CMP + H+ | cytosol | 2.7.1.-, 2.7.1.48 | 1597_._134_._peg_._231 | -
rxn02762_c: 2',3'-Cyclic CMP 3'-nucleotidohydrolase | H2O + 2',3'-Cyclic CMP → H+ + 3'-CMP | cytosol | 3.1.4.16 | 1597_._134_._peg_._1922 | -
rxn02522_c: 2',3'-Cyclic UMP 3'-nucleotidohydrolase | H2O + 2',3'-Cyclic UMP → H+ + 3'-UMP | cytosol | 3.1.4.16 | 1597_._134_._peg_._1922 | -
rxn00414_c: hydrogen-carbonate:L-glutamine amido-ligase (ADP-forming, carbamate-phosphorylating) | H2O + 2 ATP + L-Glutamine + H2CO3 → 2 ADP + Phosphate + L-Glutamate + 2 H+ + Carbamoylphosphate | cytosol | 6.3.5.5 | 1597_._134_._peg_._3204 and 1597_._134_._peg_._3205 | -
rxn01018_c: Carbamoyl-phosphate:L-aspartate carbamoyltransferase | L-Aspartate + Carbamoylphosphate → Phosphate + H+ + N-Carbamoyl-L-aspartate | cytosol | 2.1.3.2 | 1597_._134_._peg_._3207 | -
rxn00365_c: ATP:cytidine 5'-phosphotransferase | ATP + Cytidine ⇌ ADP + CMP + H+ | cytosol | 2.7.1.-, 2.7.1.213, 2.7.1.48 | 1597_._134_._peg_._231 | -
rxn01800_c: Deoxycytidine aminohydrolase | H2O + H+ + Deoxycytidine → NH3 + Deoxyuridine | cytosol | 3.5.4.14, 3.5.4.5 | 1597_._134_._peg_._3265 or 1597_._134_._peg_._263 | -
rxn01799_c: deoxyuridine:orthophosphate 2-deoxy-D-ribosyltransferase | Phosphate + Deoxyuridine ⇌ Uracil + deoxyribose-1-phosphate | cytosol | 2.4.2.1, 2.4.2.23, 2.4.2.3 | 1597_._134_._peg_._1789 or 1597_._134_._peg_._2505 | -
rxn00776_c: uracil hydro-lyase (adding D-ribose 5-phosphate;pseudouridine-5'-phosphate-forming) | Uracil + ribose-5-phosphate → H2O + Pseudouridine 5'-phosphate | cytosol | 3.2.-.-, 4.2.1.70 | 1597_._134_._peg_._1220 and 1597_._134_._peg_._1935 and 1597_._134_._peg_._3211 | -
rxn00711_c: UMP:diphosphate phospho-alpha-D-ribosyltransferase | Uracil + PRPP → PPi + H+ + UMP | cytosol | 2.4.2.9 | 1597_._134_._peg_._2736 and 1597_._134_._peg_._3209 | -
rxn01366_c: Uridine:phosphate alpha-D-ribosyltransferase | Phosphate + Uridine ⇌ Uracil + Ribose 1-phosphate | cytosol | 2.4.2.2, 2.4.2.3 | 1597_._134_._peg_._2505 | -
rxn01648_c: Cytidine:orthophosphate alpha-D-ribosyltransferase | Phosphate + Cytidine ⇌ Cytosine + Ribose 1-phosphate | cytosol | 2.4.2.2 | 1597_._134_._peg_._2505 | -
rxn01360_c: (S)-dihydroorotate:fumarate oxidoreductase | O2 + S-Dihydroorotate → H2O2 + Orotate | cytosol | 1.3.3.1, 1.3.98.1 | 1597_._134_._peg_._165 | -
rxn01362_c: Orotidine-5'-phosphate:diphosphate phospho-alpha-D-ribosyl-transferase | PRPP + Orotate → PPi + H+ + Orotidylic acid | cytosol | 2.4.2.10 | 1597_._134_._peg_._3201 or 1597_._134_._peg_._147 | -
rxn00710_c: orotidine-5'-phosphate carboxy-lyase (UMP-forming) | H+ + Orotidylic acid → CO2 + UMP | cytosol | 4.1.1.23 | 1597_._134_._peg_._3202 | -
rxn01368_c: Cytidine aminohydrolase | H2O + H+ + Cytidine → NH3 + Uridine | cytosol | 3.5.4.5 | 1597_._134_._peg_._3265 or 1597_._134_._peg_._263 | -
rxn00117_c: ATP:UDP phosphotransferase | ATP + UDP ⇌ ADP + UTP | cytosol | 2.7.4.6 | 1597_._134_._peg_._484 | -
rxn00412_c: UTP:L-glutamine amido-ligase (ADP-forming) | H2O + ATP + L-Glutamine + UTP → ADP + Phosphate + L-Glutamate + CTP + 2 H+ | cytosol | 6.3.4.2 | 1597_._134_._peg_._2297 or 1597_._134_._peg_._2945 | -
rxn00368_c: UTP:cytidine 5'-phosphotransferase | UTP + Cytidine ⇌ UDP + CMP + H+ | cytosol | 2.7.1.48 | 1597_._134_._peg_._231 | -